A KEGG organism pathway
Organism: Corynebacterium pseudotuberculosis 316 (Prokaryotes > Bacteria > Actinomycetota > Corynebacterium)
Derived from the reference map by orthology, which does not show that the pathway is active here.

Interactions and regulation (reference wiring, genes placed by orthology):
ptsP activates CP316_06405 [ptsH] by phosphorylation.
CP316_06405 [ptsH] activates CP316_00735 [crr], CP316_00730 [nagE], CP316_04860 [bglF], the complex of CP316_00475 [ulaA] + CP316_00470 [ulaC] and CP316_06830 [manP] by phosphorylation.
CP316_00735 [crr] is linked to D-Glucose 6-phosphate (relation type not given).
CP316_00730 [nagE] is linked to N-Acetyl-D-glucosamine 6-phosphate (relation type not given).
CP316_00735 [crr] is linked to Maltose 6'-phosphate/D-Glucose 6-phosphate (relation type not given).
CP316_04860 [bglF] is linked to Arbutin 6-phosphate/Salicin 6-phosphate (relation type not given).
CP316_00735 [crr] is linked to Arbutin 6-phosphate/Salicin 6-phosphate/6-Phospho-beta-D-glucosyl-(1,4)-D-glucose (relation type not given).
CP316_00735 [crr] is linked to N-Acetylmuramic acid 6-phosphate (relation type not given).
CP316_00735 [crr] is linked to alpha,alpha'-Trehalose 6-phosphate (relation type not given).
CP316_06830 [manP] activates D-Mannose 6-phosphate by phosphorylation.
The complex of CP316_00475 [ulaA] + CP316_00470 [ulaC] is linked to L-Ascorbate 6-phosphate (relation type not given).
CP316_06405 [ptsH] activates CP316_06395 [fruA] by phosphorylation.
D-Glucose is linked to CP316_00735 [crr] (relation type not given).
CP316_06390 [fruK] is linked to beta-D-Fructose 1,6-bisphosphate (relation type not given).
N-Acetyl-D-glucosamine is linked to CP316_00730 [nagE] (relation type not given).
Maltose/D-Glucose is linked to CP316_00735 [crr] (relation type not given).
Arbutin/Salicin is linked to CP316_04860 [bglF] (relation type not given).
Arbutin/Salicin/Cellobiose is linked to CP316_00735 [crr] (relation type not given).
alpha,alpha-Trehalose is linked to CP316_00735 [crr] (relation type not given).
N-Acetylmuramate is linked to CP316_00735 [crr] (relation type not given).
D-Mannose activates CP316_06830 [manP] by phosphorylation.
Ascorbate is linked to the complex of CP316_00475 [ulaA] + CP316_00470 [ulaC] (relation type not given).

Genes:
ptsP (CP316_06380): phosphoenolpyruvate--protein phosphotransferase [K08483; EC 2.7.3.9]
CP316_06405: HPr family phosphocarrier protein [K02784]
CP316_00735: PTS glucose transporter subunit IIA [K02777; EC 2.7.1.-]
CP316_00730: PTS N-acetylglucosamine transporter subunit IIABC [K02804; EC 2.7.1.193]
CP316_04860: PTS beta-glucoside transporter subunit EIIBCA [K02757; EC 2.7.1.-]
CP316_06830: PTS mannose transporter subunit IIABC [K25814; EC 2.7.1.191]
CP316_00470: PTS sugar transporter [K02821; EC 2.7.1.194]
CP316_00475: PTS ascorbate transporter subunit IIC [K03475]
CP316_06395: PTS lactose transporter subunit IIC [K02770; EC 2.7.1.202]
CP316_06390: hexose kinase [K00882; EC 2.7.1.56]

Compounds on the reference map, across all species:
Pyruvate; D-Glucose; Ascorbate; Phosphoenolpyruvate; Sucrose; D-Glucose 6-phosphate; D-Fructose; D-Galactose; N-Acetyl-D-glucosamine; D-Mannose; Cellobiose; Maltose; Lactose; D-Mannose 6-phosphate; D-Glucosamine; D-Glucosamine 6-phosphate; D-Fructose 1,6-bisphosphate; N-Acetyl-D-glucosamine 6-phosphate; Mannitol; D-Mannitol 1-phosphate; alpha,alpha'-Trehalose 6-phosphate; Nitrogen; D-Sorbitol; alpha,alpha-Trehalose; D-Fructose 1-phosphate; Sorbitol 6-phosphate; D-Galactose 6-phosphate; N-Acetyl-D-galactosamine; Salicin; Sorbose; Chitobiose; Galactitol; D-Glucoside; D-Galactosamine; N-Acetylmuramate; Sorbose 1-phosphate; Maltose 6'-phosphate; 2-Amino-2-deoxy-D-gluconate; 6-Phospho-beta-D-glucosyl-(1,4)-D-glucose; Lactose 6'-phosphate; Arbutin; Arbutin 6-phosphate; Salicin 6-phosphate; Galactitol 1-phosphate; N-Acetyl-D-galactosamine 6-phosphate; D-Galactosamine 6-phosphate; 2-O-(alpha-D-Mannosyl)-D-glycerate; L-Ascorbate 6-phosphate; Fructoselysine; Fructoselysine 6-phosphate; Sucrose 6-phosphate; N-Acetylmuramic acid 6-phosphate; 2-O-(6-Phospho-alpha-mannosyl)-D-glycerate; D-Glucosaminate-6-phosphate; Glucoselysine; Glucoselysine-6-phosphate; N,N'-Diacetylchitobiose 6'-phosphate

This pathway is Phosphotransferase system (PTS) - Corynebacterium pseudotuberculosis 316.
KEGG pathway cpg02060
Class: Environmental Information Processing > Membrane transport

The phosphoenolpyruvate (PEP)-dependent phosphotransferase system (PTS) is a major mechanism used by bacteria for uptake of carbohydrates, particularly hexoses, hexitols, and disaccharides, where the source of energy is from PEP. The PTS consists of two general components, enzyme I (EI) and histidine phosphocarrier protein (HPr), and of membrane-bound sugar specific permeases (enzymes II). Each enzyme II (EII) complex consists of one or two hydrophobic integral membrane domains (domains C and D) and two hydrophilic domains (domains A and B). EII complexes may exist as distinct proteins or as a single multidomain protein. The PTS catalyzes the uptake of carbohydrates and their conversion into their respective phosphoesters during transport. There are four successive phosphoryl transfers in the PTS. Initial autophosphorylation of EI, using PEP as a substrate, is followed by transfer of the phosphoryl group from EI to HPr. EIIA catalyzes the self-phosphoryl transfer from HPr after which the phosphoryl group is transferred to histidine or cysteine residues of EIIB. The sugar is transported through the membrane-bound EIIC and is phosphorylated by the appropriate sugar-specific EIIB.

Related pathways:
Fructose and mannose metabolism
